Cardiolipin Biosynthesis CL(20:2(11Z,14Z)/18:2(9Z,12Z)/14:0/20:2(11Z,14Z)) (SMP0324407)

Organism: Mus musculus
Category: Metabolite Pathway / Metabolic

Description
Cardiolipin (CL) is an important component of the inner mitochondrial membrane where it constitutes about 20% of the total lipid composition. It is essential for the optimal function of numerous enzymes that are involved in mitochondrial energy metabolism (Wikipedia). Cardiolipin biosynthesis occurs mainly in the mitochondria, but there also exists an alternative synthesis route for CDP-diacylglycerol that takes place in the endoplasmic reticulum. This second route may supplement this pathway. All membrane-localized enzymes are coloured dark green in the image. First, dihydroxyacetone phosphate (or glycerone phosphate) from glycolysis is used by the cytosolic enzyme glycerol-3-phosphate dehydrogenase [NAD(+)] to synthesize sn-glycerol 3-phosphate. Second, the mitochondrial outer membrane enzyme glycerol-3-phosphate acyltransferase esterifies an acyl-group to the sn-1 position of sn-glycerol 3-phosphate to form 1-acyl-sn-glycerol 3-phosphate (lysophosphatidic acid or LPA). Third, the enzyme 1-acyl-sn-glycerol-3-phosphate acyltransferase converts LPA into phosphatidic acid (PA or 1,2-diacyl-sn-glycerol 3-phosphate) by esterifying an acyl-group to the sn-2 position of the glycerol backbone. PA is then transferred to the inner mitochondrial membrane to continue cardiolipin synthesis. Fourth, magnesium-dependent phosphatidate cytidylyltransferase catalyzes the conversion of PA into CDP-diacylglycerol. Fifth, CDP-diacylglycerol--glycerol-3-phosphate 3-phosphatidyltransferase synthesizes phosphatidylglycerophosphate (PGP). Sixth, phosphatidylglycerophosphatase and protein-tyrosine phosphatase dephosphorylates PGP to form phosphatidylglycerol (PG). Last, cardiolipin synthase catalyzes the synthesis of cardiolipin by transferring a phosphatidyl group from a second CDP-diacylglycerol to PG. It requires a divalent metal cation cofactor.

Proteins
Glycerol-3-phosphate dehydrogenase [NAD(+)], cytoplasmic (Gpd1, P13707); Glycerol-3-phosphate dehydrogenase [NAD(+)], cytoplasmic (Gpd1, Q5DTS5); 1-Acyl-sn-glycerol-3-phosphate acyltransferase epsilon (Agpat5, Q9D1E8); 1-acyl-sn-glycerol-3-phosphate acyltransferase epsilon (Agpat5, Q8CGN6); Phosphatidate cytidylyltransferase 2 (Cds2, Q99L43); Phosphatidate cytidylyltransferase 2 (Cds2, Q6NSU1); CDP-diacylglycerol--glycerol-3-phosphate 3-phosphatidyltransferase, mitochondrial (Pgs1, Q8BHF7); CDP-diacylglycerol--glycerol-3-phosphate 3-phosphatidyltransferase, mitochondrial (Pgs1, Q8R4R7); Phosphatidylglycerophosphatase and protein-tyrosine phosphatase 1 (Ptpmt1, Q66GT5); Phosphatidylglycerophosphatase and protein-tyrosine phosphatase 1 (Ptpmt1, Q9D622); Glycerol-3-phosphate acyltransferase; Cardiolipin synthase

Genes in the diagram
Gpam, Crls1

Metabolites
CDP-DG(20:2(11Z,14Z)/18:2(9Z,12Z)); Coenzyme A; Cytidine monophosphate; Cytidine triphosphate; Dihydroxyacetone phosphate; Eicosadienoyl-CoA; Glycerol 3-phosphate; Hydrogen Ion; Linoleoyl-CoA; LysoPA(20:2(11Z,14Z)/0:0); NAD; NADH; PA(20:2(11Z,14Z)/18:2(9Z,12Z)); PG(16:0/16:0); PGP(20:2(11Z,14Z)/18:2(9Z,12Z)); Phosphate; Pyrophosphate; Water

Reactions among these elements
1. Dihydroxyacetone phosphate + NADH => Glycerol 3-phosphate + NAD; enzyme: Glycerol-3-phosphate dehydrogenase [NAD(+)], cytoplasmic (Gpd1)
2. Eicosadienoyl-CoA + Glycerol 3-phosphate => Coenzyme A + LysoPA(20:2(11Z,14Z)/0:0); enzyme: Glycerol-3-phosphate acyltransferase (Gpam)
3. LysoPA(20:2(11Z,14Z)/0:0) + Linoleoyl-CoA => PA(20:2(11Z,14Z)/18:2(9Z,12Z)) + Coenzyme A; enzyme: 1-Acyl-sn-glycerol-3-phosphate acyltransferase epsilon (Agpat5)
4. Cytidine triphosphate + PA(20:2(11Z,14Z)/18:2(9Z,12Z)) => Pyrophosphate + CDP-DG(20:2(11Z,14Z)/18:2(9Z,12Z)); enzyme: Phosphatidate cytidylyltransferase 2 (Cds2)
5. CDP-DG(20:2(11Z,14Z)/18:2(9Z,12Z)) + Glycerol 3-phosphate => PGP(20:2(11Z,14Z)/18:2(9Z,12Z)) + Cytidine monophosphate; enzyme: CDP-diacylglycerol--glycerol-3-phosphate 3-phosphatidyltransferase, mitochondrial (Pgs1)

References
PMID 3027100, PMID 3755721, PMID 3015943, PMID 1721057, PMID 16682971, PMID 16141072